One subsystem of SRR9274718.asm1 (Gibbons-Lab/2021_microbiome_course_data), a genome-scale metabolic model of an organism or community that the file does not name: 7 reactions and 6 genes.
The model file names no subsystems; reactions are grouped by the subsystem or pathway that their identifiers have in BiGG, VMH, KEGG or MetaCyc, so a group may be only a fragment of its pathway.

1. CHOLD3
   Choline + NADP+ => Betaine aldehyde + H+ + NADPH  (cytosol)
   Genes: k141_6_137 or k141_6_211

2. Betaine-aldehyde dehydrogenase, EC 1.2.1.8
   Betaine aldehyde + H2O + NAD+ => Glycine betaine + 2 H+ + NADH  (cytosol)

3. Glycine-cleavage complex, EC 1.4.4.2
   Glycine + H+ + Lipoylprotein S2X => S Aminomethyldihydrolipoylprotein CH6NS2X + CO2  (cytosol)
   Genes: k141_7_18

4. 2-Oxobutanoate dehydrogenase, cytosolic
   2-Oxobutanoate + CoA + NAD+ => CO2 + NADH + Propanoyl-CoA  (cytosol)
   Genes: k141_29_168

5. SERDA
   L-Serine => 2-aminoprop-2-enoate + H2O + H+  (cytosol)
   Genes: k141_30_5

6. APDH
   2-aminoprop-2-enoate + H2O + H+ => Ammonium + Pyruvate  (cytosol)

7. L-serine ammonia-lyase, EC 4.3.1.15, 4.3.1.17, 4.3.1.19
   L-Serine => H+ + Ammonia + Pyruvate  (cytosol)
   Genes: k141_35_3

Genes: k141_6_137, k141_6_211, k141_7_18, k141_29_168, k141_30_5, k141_35_3

Subsystem: Glycine, serine and threonine metabolism